Amino sugar and nucleotide sugar metabolism in Pantoea ananatis (strain AJ13355)
Subsystem of Path2Models BMID000000142210, a genome-scale metabolic model of Pantoea ananatis (strain AJ13355). It holds 40 reactions and 41 genes.
The model assigns no subsystems; reactions are grouped by the KEGG pathway of their KEGG reaction, so a group may be only a fragment of its pathway. Arrows are two-way because the pipeline did not curate directions.

1. UDP-glucose 4-epimerase (MNXR55998_i), EC 5.1.3.2
   UDP-D-glucose(2-) ⇌ UDP-alpha-D-galactose  (intracellular)
   Genes: PAJ_1787
   KEGG R00291

2. UDP-glucose:alpha-D-galactose-1-phosphate uridylyltransferase (MNXR56013_i), EC 2.7.7.12
   alpha-D-galactose 1-phosphate(2-) + UDP-D-glucose(2-) ⇌ alpha-D-glucose 1-phosphate(2-) + UDP-alpha-D-galactose  (intracellular)
   Genes: PAJ_0524
   KEGG R00955

3. alpha-D-Glucose 1-phosphate 1,6-phosphomutase (MNXR34277_i), EC 5.4.2.10, 5.4.2.2, 5.4.2.5, 5.4.2.6, 5.4.2.8
   alpha-D-glucose 6-phosphate(2-) ⇌ alpha-D-glucose 1-phosphate(2-)  (intracellular)
   Genes: PAJ_0476
   KEGG R00959

4. UTP:alpha-D-glucose-1-phosphate uridylyltransferase (MNXR37123_i), EC 2.7.7.9
   H(+) + diphosphate(3-) + UDP-D-glucose(2-) ⇌ H(+) + UTP (3-) + alpha-D-glucose 1-phosphate(2-)  (intracellular)
   Genes: PAJ_1416 or PAJ_1788
   KEGG R00289

5. ATP:alpha-D-glucose-1-phosphate adenylyltransferase (MNXR33815_i), EC 2.7.7.27
   H(+) + ATP + alpha-D-glucose 1-phosphate(2-) ⇌ diphosphate(3-) + ADP-D-glucose  (intracellular)
   Genes: PAJ_2923
   KEGG R00948

6. UTP:N-acetyl-alpha-D-glucosamine-1-phosphate uridylyltransferase (MNXR5200_i), EC 2.7.7.23
   H(+) + diphosphate(3-) + UDP-N-acetyl-alpha-D-glucosamine(2-) ⇌ H(+) + UTP (3-) + N-acetyl-alpha-D-glucosamine 1-phosphate(2-)  (intracellular)
   Genes: PAJ_3194
   KEGG R00416

7. Acetyl-CoA:D-glucosamine-1-phosphate N-acetyltransferase (MNXR2417_i), EC 2.3.1.157
   H(+) + CoA + N-acetyl-alpha-D-glucosamine 1-phosphate(2-) ⇌ acetyl-CoA(4-) + alpha-D-glucosamine 1-phosphate(1-)  (intracellular)
   Genes: PAJ_3194
   KEGG R05332

8. acetyl-CoA:D-glucosamine-6-phosphate N-acetyltransferase (MNXR375_i), EC 2.3.1.4
   H(+) + CoA + N-acetyl-D-glucosamine 6-phosphate ⇌ acetyl-CoA(4-) + 2-ammonio-2-deoxy-D-glucopyranose 6-phosphate(1-)  (intracellular)
   Genes: PAJ_0467
   KEGG R02058

9. L-glutamine:D-fructose-6-phosphate isomerase (deaminating) (MNXR37162_i), EC 2.6.1.16
   L-glutamine zwitterion + beta-D-fructofuranose 6-phosphate(2-) ⇌ 2-ammonio-2-deoxy-D-glucopyranose 6-phosphate(1-) + L-glutamate  (intracellular)
   Genes: PAJ_3195 or PAJ_0468 or PAJ_0853
   KEGG R00768

10. D-glucosamine-6-phosphate aminohydrolase (ketol isomerizing) (MNXR37125_i), EC 3.5.99.6
   H2O + 2-ammonio-2-deoxy-D-glucopyranose 6-phosphate(1-) ⇌ NH4(+) + beta-D-fructofuranose 6-phosphate(2-)  (intracellular)
   Genes: PAJ_0468 or PAJ_0853 or PAJ_3195
   KEGG R00765

11. alpha-D-Glucose 6-phosphate ketol-isomerase (MNXR35757_i), EC 5.3.1.9
   beta-D-fructofuranose 6-phosphate(2-) ⇌ alpha-D-glucose 6-phosphate(2-)  (intracellular)
   Genes: PAJ_3406
   KEGG R02740

12. Protein-N(pai)-phosphohistidine:sugar N(pai)-phosphotransferase (MNXR15133_i), EC 2.7.1.69
   2 H(+) + alpha-D-glucose 6-phosphate(2-) + Protein histidine ⇌ D-glucopyranose + Protein N(pi)-phospho-L-histidine  (intracellular)
   Genes: PAJ_0837 or PAJ_1362 or PAJ_2050
   KEGG R02738

13. Protein-N(pai)-phosphohistidine:sugar N(pai)-phosphotransferase (MNXR15097_i), EC 2.7.1.69
   2 H(+) + D-mannopyranose 6-phosphate(2-) + Protein histidine ⇌ D-mannopyranose + Protein N(pi)-phospho-L-histidine  (intracellular)
   Genes: PAJ_1464 or PAJ_1465 or PAJ_1466
   KEGG R02630

14. Protein-N(pai)-phosphohistidine:sugar N(pai)-phosphotransferase (MNXR18215_i), EC 2.7.1.69
   2 H(+) + N-acetyl-beta-muramate 6-phosphate + Protein histidine ⇌ N-acetylmuramate + Protein N(pi)-phospho-L-histidine  (intracellular)
   Genes: PAJ_2050 or PAJ_3455
   KEGG R08559

15. Protein-N(pai)-phosphohistidine:sugar N(pai)-phosphotransferase (MNXR15098_i), EC 2.7.1.69
   2 H(+) + 2-ammonio-2-deoxy-D-glucopyranose 6-phosphate(1-) + Protein histidine ⇌ 2-ammonio-2-deoxy-D-glucopyranose + Protein N(pi)-phospho-L-histidine  (intracellular)
   Genes: PAJ_2583
   KEGG R02631

16. Protein-N(pai)-phosphohistidine:sugar N(pai)-phosphotransferase (MNXR15961_i), EC 2.7.1.69
   2 H(+) + N-acetyl-D-glucosamine 6-phosphate + Protein histidine ⇌ N-acetyl-D-glucosamine + Protein N(pi)-phospho-L-histidine  (intracellular)
   Genes: PAJ_0469
   KEGG R05199

17. chitobiose N-acetylglucosaminohydrolase (MNXR5635_i), EC 3.2.1.52
   N,N'-diacetylchitobiose + H2O ⇌ 2 N-acetyl-D-glucosamine  (intracellular)
   Genes: PAJ_0843 or PAJ_3623
   KEGG R00022, R06141

18. ATP:D-mannose 6-phosphotransferase (MNXR2949_i), EC 2.7.1.1, 2.7.1.7
   H(+) + D-mannopyranose 6-phosphate(2-) + ADP ⇌ D-mannopyranose + ATP  (intracellular)
   Genes: PAJ_1464 or PAJ_1465 or PAJ_1466
   KEGG R01326

19. ATP:alpha-D-glucose 6-phosphotransferase (MNXR14890_i), EC 2.7.1.1, 2.7.1.2
   H(+) + alpha-D-glucose 6-phosphate(2-) + ADP ⇌ ATP + alpha-D-glucose  (intracellular)
   Genes: PAJ_2028 or PAJ_p0270
   KEGG R01786

20. Polyphosphate:D-glucose 6-phosphotransferase (MNXR14977_i), EC 2.7.1.63
   an oligophosphate + alpha-D-glucose ⇌ an oligophosphate + alpha-D-glucose 6-phosphate(2-)  (intracellular)
   Genes: PAJ_p0270 or PAJ_2028
   KEGG R02189

21. ATP:D-fructose 6-phosphotransferase (MNXR35952_i), EC 2.7.1.1, 2.7.1.4
   H(+) + ADP + beta-D-fructofuranose 6-phosphate(2-) ⇌ beta-D-fructofuranose + ATP  (intracellular)
   Genes: PAJ_0274 or PAJ_3489
   KEGG R00760, R00867

22. D-mannose-6-phosphate aldose-ketose-isomerase (MNXR35641_i), EC 5.3.1.8
   beta-D-fructofuranose 6-phosphate(2-) ⇌ D-mannopyranose 6-phosphate(2-)  (intracellular)
   Genes: PAJ_1168
   KEGG R00772, R01819

23. N-Acetyl-D-glucosamine-6-phosphate amidohydrolase (MNXR542_i), EC 3.5.1.25
   H2O + N-acetyl-D-glucosamine 6-phosphate ⇌ acetate + 2-ammonio-2-deoxy-D-glucopyranose 6-phosphate(1-)  (intracellular)
   Genes: PAJ_0467
   KEGG R02059

24. D-Glucosamine 1-phosphate 1,6-phosphomutase (MNXR4183_i), EC 5.4.2.10, 5.4.2.2
   alpha-D-glucosamine 1-phosphate(1-) ⇌ 2-ammonio-2-deoxy-D-glucopyranose 6-phosphate(1-)  (intracellular)
   Genes: PAJ_3600
   KEGG R02060

25. R07659 (MNXR32552_i), EC 2.6.1.87
   UDP-4-amino-4-deoxy-beta-L-arabinose + 2-oxoglutarate ⇌ UDP-beta-L-threo-pentopyranos-4-ulose(2-) + L-glutamate  (intracellular)
   Genes: PAJ_p0007
   KEGG R07659

26. R07658 (MNXR5228_i), EC 1.1.1.305
   NAD(+) + UDP-alpha-D-glucuronate(3-) ⇌ NADH(2-) + CO(2) + UDP-beta-L-threo-pentopyranos-4-ulose(2-)  (intracellular)
   Genes: PAJ_p0005
   KEGG R07658

27. UDP-glucose:NAD+ 6-oxidoreductase (MNXR24865_i), EC 1.1.1.22
   H2O + UDP-D-glucose(2-) + 2 NAD(+) ⇌ 3 H(+) + 2 NADH(2-) + UDP-alpha-D-glucuronate(3-)  (intracellular)
   Genes: PAJ_1415
   KEGG R00286

28. UDP-N-acetyl-D-mannosamine:NAD+ 1-oxidoreductase (MNXR55975_i), EC 1.1.1.336
   H2O + 2 NAD(+) + UDP-N-acetyl-alpha-D-mannosamine ⇌ 3 H(+) + 2 NADH(2-) + UDP-N-acetyl-alpha-D-mannosaminouronate  (intracellular)
   Genes: PAJ_3310
   KEGG R03317

29. UDP-N-acetylmuramate:NADP+ oxidoreductase (MNXR56251_i), EC 1.1.1.158
   H(+) + NADH(2-) + UDP-N-acetyl-3-O-(1-carboxylatovinyl)-alpha-D-glucosamine ⇌ UDP-N-acetyl-alpha-D-muramate + NAD(+)  (intracellular)
   Genes: PAJ_3366
   KEGG R03191

30. UDP-N-acetylmuramate:NADP+ oxidoreductase (MNXR55988_i), EC 1.1.1.158
   H(+) + UDP-N-acetyl-3-O-(1-carboxylatovinyl)-alpha-D-glucosamine + NADPH ⇌ NADP(+) + UDP-N-acetyl-alpha-D-muramate  (intracellular)
   Genes: PAJ_3366
   KEGG R03192

31. UDP-glucuronate 4-epimerase (MNXR5459_i), EC 5.1.3.6
   UDP-alpha-D-galacturonate ⇌ UDP-alpha-D-glucuronate(3-)  (intracellular)
   Genes: PAJ_1414
   KEGG R01385

32. UTP:alpha-D-galactose-1-phosphate uridylyltransferase (MNXR55540_i), EC 2.7.7.10
   H(+) + diphosphate(3-) + UDP-alpha-D-galactose ⇌ H(+) + UTP (3-) + alpha-D-galactose 1-phosphate(2-)  (intracellular)
   Genes: PAJ_0524
   KEGG R00502

33. ATP:D-galactose 1-phosphotransferase (MNXR32659_i), EC 2.7.1.6
   H(+) + alpha-D-galactose 1-phosphate(2-) + ADP ⇌ ATP + D-galactopyranose  (intracellular)
   Genes: PAJ_0523
   KEGG R01092

34. UDP-N-acetyl-D-glucosamine 2-epimerase (MNXR55977_i), EC 3.2.1.-, 3.2.1.183, 5.1.3.14
   H2O + UDP-N-acetyl-alpha-D-glucosamine(2-) ⇌ H(+) + UDP + N-acetyl-alpha-D-mannosamine  (intracellular)
   Genes: PAJ_3309
   KEGG R00414

35. R07660 (MNXR5267_i), EC 2.1.2.13
   H(+) + UDP-4-deoxy-4-formamido-beta-L-arabinose + (6S)-5,6,7,8-tetrahydrofolate ⇌ UDP-4-amino-4-deoxy-beta-L-arabinose + 10-formyltetrahydrofolate(2-)  (intracellular)
   Genes: PAJ_p0005
   KEGG R07660

36. UDP-4-deoxy-4-formamido-L-arabinose:undecaprenyl-phosphate 4-deoxy-4-formamido-L-arabinosyltransferase (MNXR57352_i), EC 2.4.2.-, 2.7.8.30, 2.7.8.-
   UDP-4-deoxy-4-formamido-beta-L-arabinose + ditrans,octacis-undecaprenyl phosphate ⇌ 4-deoxy-4-formamido-alpha-L-arabinopyranosyl di-trans,octa-cis-undecaprenyl phosphate + UDP  (intracellular)
   Genes: PAJ_p0006
   KEGG R07661

37. UDP-N-acetyl-D-glucosamine 2-epimerase (MNXR55976_i), EC 5.1.3.14
   UDP-N-acetyl-alpha-D-glucosamine(2-) ⇌ UDP-N-acetyl-alpha-D-mannosamine  (intracellular)
   Genes: PAJ_3309
   KEGG R00420

38. Phosphoenolpyruvate:UDP-N-acetyl-D-glucosamine 1-carboxyvinyl-transferase (MNXR55980_i), EC 2.5.1.7
   UDP-N-acetyl-alpha-D-glucosamine(2-) + phosphoenolpyruvate ⇌ UDP-N-acetyl-3-O-(1-carboxylatovinyl)-alpha-D-glucosamine + phosphate  (intracellular)
   Genes: PAJ_3586
   KEGG R00660

39. N-acetylmuramate 6-phosphate hydro-lyase (N-acetyl-D-glucosamine 6-phosphate forming) (MNXR393_i), EC 4.2.1.126
   (R)-lactate + N-acetyl-D-glucosamine 6-phosphate ⇌ N-acetyl-beta-muramate 6-phosphate + H2O  (intracellular)
   Genes: PAJ_3454
   KEGG R08555

40. alpha-L-arabinan arabinofuranohydrolase (MNXR14886_i), EC 3.2.1.55
   H2O + Arabinan ⇌ L-arabinopyranose + Arabinan  (intracellular)
   Genes: PAJ_1887
   KEGG R01762

Genes: PAJ_0837, PAJ_1362, PAJ_2050, PAJ_3406, PAJ_0476, PAJ_2028, PAJ_p0270, PAJ_1416, PAJ_1788, PAJ_1415, PAJ_1464, PAJ_1465, PAJ_1466, PAJ_0274, PAJ_3489, PAJ_1168, PAJ_1787, PAJ_0524, PAJ_0523, PAJ_3195, PAJ_0468, PAJ_0853, PAJ_1414, PAJ_2923, PAJ_3194, PAJ_3309, PAJ_0467, PAJ_3600, PAJ_p0007, PAJ_p0005, PAJ_p0006, PAJ_3310, PAJ_3586, PAJ_3366, PAJ_3455, PAJ_3454, PAJ_0843, PAJ_3623, PAJ_2583, PAJ_0469, PAJ_1887